A KEGG organism pathway
Organism: Pseudoalteromonas sp. APM04 (Prokaryotes > Bacteria > other Gammaproteobacteria > Pseudoalteromonas)
Genes are placed on KEGG's reference pathway by orthology. The organism may not use every step.
Only part of this genome's gene assignments is listed here.

Reaction sequence 1:
Step 1: ADP => dADP. dADP + Thioredoxin disulfide + H2O <=> Thioredoxin + ADP (R02017, EC 1.17.4.1). Catalysed by ribonucleoside-diphosphate reductase alpha chain: nrdA (MTP24_07695).
Step 2: dADP <=> dATP. ATP + dADP <=> ADP + dATP (R01137, EC 2.7.4.6). Catalysed by nucleoside-diphosphate kinase: ndk (MTP24_17355).
Step 3: New starting compound: GDP => dGDP. dGDP + Thioredoxin disulfide + H2O <=> GDP + Thioredoxin (R02019, EC 1.17.4.1). Catalysed by ribonucleoside-diphosphate reductase alpha chain: nrdA.
Step 4: dGDP <=> dGTP. ATP + dGDP <=> ADP + dGTP (R01857, EC 2.7.4.6). Catalysed by nucleoside-diphosphate kinase: ndk.
Step 5: New starting compound: CDP => dCDP. dCDP + Thioredoxin disulfide + H2O <=> Thioredoxin + CDP (R02024, EC 1.17.4.1). Catalysed by ribonucleoside-diphosphate reductase alpha chain: nrdA.
Step 6: dCDP <=> dCTP. ATP + dCDP <=> ADP + dCTP (R02326, EC 2.7.4.6). Catalysed by nucleoside-diphosphate kinase: ndk.
Step 7: New starting compound: UDP <=> dUDP. dUDP + Thioredoxin disulfide + H2O <=> Thioredoxin + UDP (R02018, EC 1.17.4.1). Catalysed by ribonucleoside-diphosphate reductase alpha chain: nrdA.
Step 8: dUDP <=> dUTP. ATP + dUDP <=> ADP + dUTP (R02331, EC 2.7.4.6). Catalysed by nucleoside-diphosphate kinase: ndk.

Reaction sequence 2 (genes listed for only part of it):
Step 1: IMP => Xanthosine 5'-phosphate. Reaction R01130.
Step 2: Xanthosine 5'-phosphate => GMP. ATP + Xanthosine 5'-phosphate + Ammonia <=> AMP + Diphosphate + GMP (R01230, EC 6.3.5.2). Catalysed by GMP synthase (glutamine-hydrolysing): guaA (MTP24_03650). Alternatively: ATP + Xanthosine 5'-phosphate + L-Glutamine + H2O <=> AMP + Diphosphate + GMP + L-Glutamate (R01231, EC 6.3.5.2). Catalysed by GMP synthase (glutamine-hydrolysing): guaA.
Step 3: GMP <=> GDP. Reaction R00332.
Step 4: GDP <=> GTP. ATP + GDP <=> ADP + GTP (R00330, EC 2.7.4.6). Catalysed by nucleoside-diphosphate kinase: ndk.

Reaction sequence 3 (genes listed for only part of it):
Step 1: UMP <=> UDP. ATP + UMP <=> ADP + UDP (R00158, EC 2.7.4.22). Catalysed by uridylate kinase: pyrH (MTP24_10895).
Step 2: UDP <=> UTP. ATP + UDP <=> ADP + UTP (R00156, EC 2.7.4.6). Catalysed by nucleoside-diphosphate kinase: ndk.
Step 3: UTP => CTP. Reaction R00571 or R00573.
Step 4: CTP <=> CDP. ATP + CDP <=> ADP + CTP (R00570, EC 2.7.4.6). Catalysed by nucleoside-diphosphate kinase: ndk.

Further reactions:
dTMP => dTDP. ATP + dTMP <=> ADP + dTDP (R02094, EC 2.7.4.9). Catalysed by dTMP kinase: tmk (MTP24_09490).
dTDP <=> dTTP. ATP + dTDP <=> ADP + dTTP (R02093, EC 2.7.4.6). Catalysed by nucleoside-diphosphate kinase: ndk.
ADP <=> ATP. ATP + NDP <=> ADP + Nucleoside triphosphate (R00331, EC 2.7.4.6). Catalysed by nucleoside-diphosphate kinase: ndk.
Uridine => UMP. ATP + Uridine <=> ADP + UMP (R00964, EC 2.7.1.48). Catalysed by uridine kinase: udk (MTP24_16930).
Uridine => UMP. GTP + Uridine <=> GDP + UMP (R00968, EC 2.7.1.48). Catalysed by uridine kinase: udk.
Cytidine => CMP. ATP + Cytidine <=> ADP + CMP (R00513, EC 2.7.1.48). Catalysed by uridine kinase: udk.
Cytidine => CMP. GTP + Cytidine <=> GDP + CMP (R00517, EC 2.7.1.48). Catalysed by uridine kinase: udk.
dUMP => dUDP. ATP + dUMP <=> ADP + dUDP (R02098, EC 2.7.4.9). Catalysed by dTMP kinase: tmk.
dTTP => dTMP. dTTP + H2O <=> dTMP + Diphosphate (R11323, EC 3.6.1.9). Catalysed by nucleoside triphosphate diphosphatase: mazG (MTP24_04125).
ATP => AMP. ATP + H2O <=> AMP + Diphosphate (R00087, EC 3.6.1.9). Catalysed by nucleoside triphosphate diphosphatase: mazG.
GTP => GMP. GTP + H2O <=> GMP + Diphosphate (R00426, EC 3.6.1.9). Catalysed by nucleoside triphosphate diphosphatase: mazG.
UTP => UMP. UTP + H2O <=> UMP + Diphosphate (R00662, EC 3.6.1.9). Catalysed by nucleoside triphosphate diphosphatase: mazG.
CTP => CMP. CTP + H2O <=> CMP + Diphosphate (R00515, EC 3.6.1.9). Catalysed by nucleoside triphosphate diphosphatase: mazG.
dIDP <=> dITP. ATP + dIDP <=> ADP + dITP (R03530, EC 2.7.4.6). Catalysed by nucleoside-diphosphate kinase: ndk.
IDP <=> ITP. ATP + IDP <=> ADP + ITP (R00722, EC 2.7.4.6). Catalysed by nucleoside-diphosphate kinase: ndk.

Name of this pathway: Nucleotide metabolism - Pseudoalteromonas sp. APM04
KEGG pathway psad01232
Class: Pathway map

Modules complete in this genome:
Adenine ribonucleotide biosynthesis, IMP => ADP,ATP (M00049)
